Alternate Carbon and Nitrogen source, Nucleotide Metabolism in an organism or community that the file does not name
Subsystem of CP000712 (sDiegoMart/coralme), a genome-scale metabolic model of an organism or community that the file does not name. It holds 3 reactions and 3 genes.
The model file names no subsystems; reactions are grouped by the subsystem or pathway that their identifiers have in BiGG, VMH, KEGG or MetaCyc, so a group may be only a fragment of its pathway.

1. Hydroxyisourate hydrolase, EC 3.5.2.17
   H2O + 5-Hydroxyisourate <=> 5-Hydroxy-2-oxo-4-ureido-2,5-dihydro-1H-imidazole-5-carboxylate  (cytosol)
   Genes: G_PA14_44820 [Pput_1583]
   Rhea 23736, 23737; KEGG R06601; MetaNetX MNXR100652

2. 2 oxo 4 hydroxy 4 carboxy 5 ureidoimidazoline decarboxylase  alltn R producing
   H+ + 5-Hydroxy-2-oxo-4-ureido-2,5-dihydro-1H-imidazole-5-carboxylate => CO2 + Allantoin  (cytosol)
   Genes: G_PA_s0001 [PA_s0001]

3. 5-Hydroxy-2-oxo-4-ureido-2,5-dihydro-1H-imidazole-5-carboxylate decarboxylase, spontaneous
   H+ + 5-Hydroxy-2-oxo-4-ureido-2,5-dihydro-1H-imidazole-5-carboxylate => CO2 + Allantoin  (cytosol)
   Genes: G_PA14_44840 [Pput_1581]

Genes: G_PA14_44820, G_PA_s0001, G_PA14_44840